L_lactis_3A (DriesClose/Validation-PaRMMoSaHN): glucose degradation (oxidative)
Organism: an organism or community that the file does not name
8 reactions and 2 genes.

reaction | equation | compartment | EC | gene rule | PMID
rxn01107_c0: D-Glucono-1,5-lactone lactonohydrolase | H2O + Gluconolactone => H+ + GLCN | cytosol | 3.1.1.17 | - | -
rxn01829_c0: L-Arabinono-1,5-lactone lactonohydrolase | H2O + L-Arabinono-1,5-lactone => H+ + L-Arabinonate | cytosol | 3.1.1.17 | - | -
rxn01921_c0: ATP:2-dehydro-D-gluconate 6-phosphate | ATP + 2-Dehydro-D-gluconate => ADP + 6-Phospho-2-dehydro-D-gluconate | cytosol | 2.7.1.13 | EABAIN_08785 | -
rxn01474_c0: 6-Phospho-2-dehydro-D-gluconate:NAD+ 2-oxidoreductase | NADH + 6-Phospho-2-dehydro-D-gluconate => NAD + 6-Phospho-D-gluconate | cytosol | 1.1.1.43 | EABAIN_12165 | -
rxn01475_c0: 6-phospho-D-gluconate:NADP+ 2-oxidoreductase | NADPH + 6-Phospho-2-dehydro-D-gluconate => NADP + 6-Phospho-D-gluconate | cytosol | 1.1.1.43 | EABAIN_12165 | -
rxn02100_c0: L-Gulono-1,4-lactone lactonohydrolase | H2O + L-Gulonolactone <=> H+ + Gulonate | cytosol | 3.1.1.17 | - | -
rxn02663_c0: epsilon-Caprolactone lactonohydrolase | H2O + 2-Oxepanone => H+ + 6-Hydroxyhexanoate | cytosol | 3.1.1.17 | - | -
rxn03275_c0: L-Dehydroascorbate lactonohydrolase | H2O + Dehydroascorbate => 2,3-Dioxo-L-gulonate | cytosol | 3.1.1.17 | - | -